One subsystem of AGORA2 Salmonella enterica subsp enterica serovar Montevideo str 19N, a genome-scale metabolic model of Salmonella enterica subsp enterica serovar Montevideo str 19N, version 2.01: 30 reactions and 31 genes.

1. 3-deoxy-D-manno-octulosonic-acid 8-phosphate synthease, reversible, EC 2.5.1.55
   D-Arabinose 5-phosphate + H2O + Phosphoenolpyruvate <-> 3-Deoxy-D-manno-octulosonate 8-phosphate + phosphate  (cytosol)
   Genes: SEEM19N_RS04035
   MetaNetX MNXR3176

2. 3-deoxy-manno-octulosonate-8-phosphatase, EC 3.1.3.45
   H2O + 3-Deoxy-D-manno-octulosonate 8-phosphate -> 3-Deoxy-D-manno-2-octulosonate + phosphate  (cytosol)
   Genes: SEEM19N_RS18190
   MetaNetX MNXR3175

3. 3-deoxy-manno-octulosonate cytidylyltransferase, EC 2.7.7.38
   CTP + 3-Deoxy-D-manno-2-octulosonate -> CMP-3-deoxy-D-manno-octulosonate + Diphosphate  (cytosol)
   Genes: (SEEM19N_RS15670 or WP_000011576.1) or (WP_000922425.1 or SEEM19N_RS21385)
   MetaNetX MNXR69298

4. 3-deoxy-D-manno-octulosonic acid transferase, EC 2.4.99.13
   CMP-3-deoxy-D-manno-octulosonate + KDO-lipid IV(A) <-> CMP + H+ + KDO(2)-lipid IV(A)  (cytosol)
   MetaNetX MNXR3620

5. Endotoxin Synthesis (lauroyl transferase), EC 2.3.1.-
   Dodecanoyl-ACP (n-C12:0ACP) + KDO(2)-lipid IV(A) -> acyl carrier protein + KDO(2)-lipid IV(A) with laurate  (cytosol)
   Genes: WP_000163973.1 or SEEM19N_RS15095 or SEEM19N_RS06225 or SEEM19N_RS06395
   MetaNetX MNXR37169

6. Endotoxin Synthesis (myristoyl transferase), EC 2.3.1.-
   KDO(2)-lipid IV(A) with laurate + Myristoyl-ACP (n-C14:0ACP) -> acyl carrier protein + KDO(2)-lipid (A)  (cytosol)
   Genes: WP_000448401.1
   MetaNetX MNXR26675

7. heptosyltransferase I (LPS core synthesis), EC 2.4.1.-
   ADP-L-glycero-D-manno-heptose + KDO(2)-lipid (A) -> ADP + H+ + heptosyl-kdo2-lipidA  (cytosol)
   Genes: SEEM19N_RS02770
   MetaNetX MNXR2941

8. heptosyltransferase II (LPS core synthesis), EC 2.4.1.-
   ADP-L-glycero-D-manno-heptose + heptosyl-kdo2-lipidA -> ADP + H+ + heptosyl-heptosyl-kdo2-lipidA  (cytosol)
   Genes: SEEM19N_RS02775
   MetaNetX MNXR2942

9. LPS heptose kinase I (LPS core synthesis), EC 2.7.1.166
   ATP + heptosyl-heptosyl-kdo2-lipidA -> ADP + H+ + phospho-heptosyl-heptosyl-kdo2-lipidA  (cytosol)
   Genes: SEEM19N_RS02725
   MetaNetX MNXR69227

10. heptosyltransferase III (LPS core synthesis), EC 2.4.1.-
   ADP-L-glycero-D-manno-heptose + phospho-heptosyl-heptosyl-kdo2-lipidA -> ADP + H+ + heptosyl-phospho-heptosyl-heptosyl-kdo2-lipidA  (cytosol)
   Genes: SEEM19N_RS02715
   MetaNetX MNXR83108

11. LPS heptose kinase II (LPS core synthesis), EC 2.7.1.167
   ATP + heptosyl-phospho-heptosyl-heptosyl-kdo2-lipidA -> ADP + H+ + phospho-heptosyl-phospho-heptosyl-heptosyl-kdo2-lipidA  (cytosol)
   Genes: SEEM19N_RS02750
   MetaNetX MNXR69228

12. 3-deoxy-D-manno-octulosonic acid transferase III (LPS core biosynthesis), EC 2.4.99.12
   CMP-3-deoxy-D-manno-octulosonate + phospho-heptosyl-phospho-heptosyl-heptosyl-kdo2-lipidA -> CMP + H+ + kdo-phospho-heptosyl-phospho-heptosyl-heptosyl-kdo2-lipidA  (cytosol)
   Genes: SEEM19N_RS02755
   MetaNetX MNXR69478

13. rhamnosyltransferase I (LPS core biosynthesis), EC 2.4.1.-
   dTDP-L-rhamnose + kdo-phospho-heptosyl-phospho-heptosyl-heptosyl-kdo2-lipidA -> dTDP + H+ + inner core oligosaccharide lipid A (E coli)  (cytosol)
   MetaNetX MNXR94267

14. glucosyltransferase I (LPS core synthesis), EC 2.4.1.-
   inner core oligosaccharide lipid A (E coli) + UDPglucose -> glucosyl-inner core oligosaccharide lipid A + H+ + UDP  (cytosol)
   Genes: SEEM19N_RS02720
   MetaNetX MNXR94192

15. galactosyltransferase I (LPS core synthesis), EC 2.4.1.-
   glucosyl-inner core oligosaccharide lipid A + UDPglucose -> galactosyl-glucosyl-inner core oligosaccharide lipid A + H+ + UDP  (cytosol)
   Genes: SEEM19N_RS02735
   MetaNetX MNXR69104

16. glucosyltransferase II (LPS core synthesis), EC 2.4.1.-
   galactosyl-glucosyl-inner core oligosaccharide lipid A + UDPglucose -> glucosyl-galactosyl-glucosyl-inner core oligosaccharide lipid A + H+ + UDP  (cytosol)
   MetaNetX MNXR69158

17. glucosyltransferase III (LPS core synthesis), EC 2.4.1.-
   glucosyl-galactosyl-glucosyl-inner core oligosaccharide lipid A + UDPglucose -> glucosyl-glucosyl-galactosyl-glucosyl-inner core oligosaccharide lipid A + H+ + UDP  (cytosol)
   MetaNetX MNXR69159

18. heptosyltransferase IV (LPS core synthesis), EC 2.4.1.56
   ADP-L-glycero-D-manno-heptose + glucosyl-glucosyl-galactosyl-glucosyl-inner core oligosaccharide lipid A -> ADP + core oligosaccharide lipid A + H+  (cytosol)
   Genes: SEEM19N_RS02760
   MetaNetX MNXR83109

19. 3-deoxy-D-manno-octulosonic acid transferase, EC 2.4.99.12
   CMP-3-deoxy-D-manno-octulosonate + 2,3,23-Tetrakis(beta-hydroxymyristoyl)-D-glucosaminyl-1,6-beta-D-glucosamine 1,4-bisphosphate -> CMP + H+ + KDO-lipid IV(A)  (cytosol)
   MetaNetX MNXR3619

20. sedoheptulose 7-phosphate isomerase (reversible), EC 5.3.1.-
   Sedoheptulose 7-phosphate <-> D-Glycero-D-manno-heptose 7-phosphate  (cytosol)
   MetaNetX MNXR19002

21. D-glycero-D-manno-heptose 7-phosphate kinase, EC 2.7.1.167, 2.7.7.70
   ATP + D-Glycero-D-manno-heptose 7-phosphate -> ADP + D-Glycero-D-manno-heptose 1,7-bisphosphate + H+  (cytosol)
   MetaNetX MNXR58824

22. D-glycero-D-manno-heptose 1,7-bisphosphate phosphatase, EC 3.1.3.82, 3.1.3.83
   D-Glycero-D-manno-heptose 1,7-bisphosphate + H2O -> D-Glycero-D-manno-heptose 1-phosphate + phosphate  (cytosol)
   Genes: SEEM19N_RS21515 or WP_000830105.1
   MetaNetX MNXR2786

23. D-glycero-D-manno-hepose 1-phosphate adenyltransferase, EC 2.7.1.167, 2.7.7.70
   ATP + D-Glycero-D-manno-heptose 1-phosphate + H+ -> ADP-D-glycero-D-manno-heptose + Diphosphate  (cytosol)
   MetaNetX MNXR74523

24. ADP-D-glycero-D-manno-heptose epimerase, EC 5.1.3.20
   ADP-D-glycero-D-manno-heptose -> ADP-L-glycero-D-manno-heptose  (cytosol)
   Genes: SEEM19N_RS02780
   MetaNetX MNXR74422

25. dTDP-4-dehydrorhamnose reductase, reversible, EC 1.1.1.133
   dTDP-4-dehydro-6-deoxy-L-mannose(2-) + H+ + NADPH <-> dTDP-L-rhamnose + NADP+  (cytosol)
   MetaNetX MNXR69950

26. UDP-3-O-acetylglucosamine deacetylase, EC 3.5.1.108
   H2O + UDP-3-O-(3-hydroxytetradecanoyl)-N-acetylglucosamine -> Acetate + UDP-3-O-(3-hydroxytetradecanoyl)-D-glucosamine  (cytosol)
   Genes: WP_000595487.1 or SEEM19N_RS20945
   MetaNetX MNXR56025

27. UDP-3-O-(3-hydroxymyristoyl)glucosamine acyltransferase, EC 2.3.1.191
   (R)-3-Hydroxytetradecanoyl-[acyl-carrier protein] + UDP-3-O-(3-hydroxytetradecanoyl)-D-glucosamine -> acyl carrier protein + H+ + UDP-2,3-bis(3-hydroxytetradecanoyl)glucosamine  (cytosol)
   Genes: SEEM19N_RS21405
   MetaNetX MNXR38093

28. Lipid A disaccaride synthase, EC 2.4.1.182
   2,3-Bis(3-hydroxytetradecanoyl)-beta-D-glucosaminyl 1-phosphate + UDP-2,3-bis(3-hydroxytetradecanoyl)glucosamine -> H+ + Lipid A Disaccharide + UDP  (cytosol)
   Genes: SEEM19N_RS21420 or WP_000226531.1
   MetaNetX MNXR55674

29. Tetraacyldisaccharide 4kinase, EC 2.7.1.130
   ATP + Lipid A Disaccharide -> ADP + H+ + 2,3,23-Tetrakis(beta-hydroxymyristoyl)-D-glucosaminyl-1,6-beta-D-glucosamine 1,4-bisphosphate  (cytosol)
   Genes: WP_000561687.1 or SEEM19N_RS15685
   MetaNetX MNXR5010

30. UDP-sugar hydrolase, EC 3.6.1.45
   H2O + UDP-2,3-bis(3-hydroxytetradecanoyl)glucosamine -> 2 H+ + 2,3-Bis(3-hydroxytetradecanoyl)-beta-D-glucosaminyl 1-phosphate + UMP  (cytosol)
   Genes: SEEM19N_RS06000
   MetaNetX MNXR5314

Subsystem: Lipopolysaccharide biosynthesis